One subsystem of Gut microbiome atlas model msp_0161, a genome-scale metabolic model of [Eubacterium] sp. CAG:248 (metagenomic species pangenome msp_0161): 18 reactions.
The model file names no subsystems; reactions are grouped by the subsystem or pathway that their identifiers have in BiGG, VMH, KEGG or MetaCyc, so a group may be only a fragment of its pathway.

1. 2,2-Dichloroacetaldehyde:glutathione R-transferase, EC 2.5.1.18
   S-(2,2-Dichloro-1-hydroxy)ethyl glutathione -> GSH + 2,2-Dichloroacetaldehyde  (cytosol)

2. RX:glutathione R-transferase, EC 2.5.1.18
   GSH + (1R,2S)-Naphthalene epoxide -> (1R)-Hydroxy-(2R)-glutathionyl-1,2-dihydronaphthalene  (cytosol)

3. RX:glutathione R-transferase, EC 2.5.1.18
   GSH + (1S,2R)-Naphthalene epoxide -> (1R)-Glutathionyl-(2R)-hydroxy-1,2-dihydronaphthalene  (cytosol)

4. RX:glutathione R-transferase, EC 2.5.1.18
   GSH + (1S,2R)-Naphthalene epoxide -> (1S)-Hydroxy-(2S)-glutathionyl-1,2-dihydronaphthalene  (cytosol)

5. 1-Nitronaphthalene-7,8-oxide:glutathione R-transferase, EC 2.5.1.18
   GSH + 1-Nitronaphthalene-7,8-oxide -> 1-Nitro-7-hydroxy-8-glutathionyl-7,8-dihydronaphthalene  (cytosol)

6. 1-Nitronaphthalene-7,8-oxide:glutathione R-transferase, EC 2.5.1.18
   GSH + 1-Nitronaphthalene-7,8-oxide -> 1-Nitro-7-glutathionyl-8-hydroxy-7,8-dihydronaphthalene  (cytosol)

7. 1-Nitronaphthalene-5,6-oxide:glutathione R-transferase, EC 2.5.1.18
   GSH + 1-Nitronaphthalene-5,6-oxide -> 1-Nitro-5-hydroxy-6-glutathionyl-5,6-dihydronaphthalene  (cytosol)

8. 1-Nitronaphthalene-5,6-oxide:glutathione R-transferase, EC 2.5.1.18
   GSH + 1-Nitronaphthalene-5,6-oxide -> 1-Nitro-5-glutathionyl-6-hydroxy-5,6-dihydronaphthalene  (cytosol)

9. Bromobenzene-3,4-oxide:glutathione R-transferase, EC 2.5.1.18
   GSH + Bromobenzene-3,4-oxide <-> 3,4-Dihydro-3-hydroxy-4-S-glutathionyl bromobenzene  (cytosol)

10. Bromobenzene-2,3-oxide:glutathione R-transferase, EC 2.5.1.18
   GSH + Bromobenzene-2,3-oxide <-> 2,3-Dihydro-2-S-glutathionyl-3-hydroxy bromobenzene  (cytosol)

11. Benzo[a]pyrene-4,5-oxide:glutathione R-transferase, EC 2.5.1.18
   GSH + Benzo[a]pyrene-4,5-oxide -> 4,5-Dihydro-4-hydroxy-5-S-glutathionyl-benzo[a]pyrene  (cytosol)

12. Benzo[a]pyrene-7,8-diol:glutathione R-transferase, EC 2.5.1.18
   GSH + Benzo[a]pyrene-7,8-diol <-> H2O + 7,8-Dihydro-7-hydroxy-8-S-glutathionyl-benzo[a]pyrene  (cytosol)

13. 1,1-Dichloroethylene epoxide:glutathione R-transferase, EC 2.5.1.18
   GSH + 2,2-Dichlorooxirane <-> H+ + Cl- + 2-(S-Glutathionyl)acetyl chloride  (cytosol)

14. Chloroacetyl chloride:glutathione R-transferase, EC 2.5.1.18
   GSH + Chloroacetyl chloride <-> H+ + Cl- + S-(2-Chloroacetyl)glutathione  (cytosol)

15. Trichloroethene:glutathione R-transferase, EC 2.5.1.18
   GSH + TCE <-> H+ + Cl- + DCVG  (cytosol)

16. 2-(S-Glutathionyl)acetyl chloride:glutathione R-transferase, EC 2.5.1.18
   GSH + 2-(S-Glutathionyl)acetyl chloride <-> H+ + Cl- + 2-(S-Glutathionyl)acetyl glutathione  (cytosol)

17. 1,2-Dibromoethane:glutathione R-transferase, EC 2.5.1.18
   GSH + 1,2-Dibromoethane <-> H+ + 2 HBr + Glutathione episulfonium ion  (cytosol)

18. 2-Bromoacetaldehyde:glutathione R-transferase, EC 2.5.1.18
   GSH + 2-Bromoacetaldehyde <-> H+ + HBr + S-(Formylmethyl)glutathione  (cytosol)

Subsystem: Metabolism of xenobiotics by cytochrome P450